D-sorbitol biosynthesis I in an organism or community that the file does not name
Subsystem of B_wexlerae (DriesClose/Validation-PaRMMoSaHN), a genome-scale metabolic model of an organism or community that the file does not name. It holds 4 reactions and 1 gene.

1. D-glucose-6-phosphate aldose-ketose-isomerase (rxn00558_c0), EC 5.3.1.9
   D-glucose-6-phosphate <-> D-fructose-6-phosphate  (cytosol)
   Genes: KMAKEL_10555

2. beta-D-Glucose 6-phosphate ketol-isomerase (rxn02380_c0), EC 5.3.1.9
   beta-D-Glucose 6-phosphate <-> D-fructose-6-phosphate  (cytosol)
   Genes: KMAKEL_10555

3. alpha-D-Glucose 6-phosphate ketol-isomerase (rxn01977_c0), EC 5.3.1.9
   D-glucose-6-phosphate <-> beta-D-Glucose 6-phosphate  (cytosol)
   Genes: KMAKEL_10555

4. alpha-D-Glucose 6-phosphate ketol-isomerase (rxn15364_c0), EC 5.3.1.9
   6-O-phosphonato-alpha-D-glucopyranose <-> 6-O-phosphonato-beta-D-fructofuranose  (cytosol)
   Genes: KMAKEL_10555